reduced_model_S5 (LewisLabUCSD/iCHO3K): STARCH AND SUCROSE METABOLISM
Organism: an organism or community that the file does not name
8 reactions and 8 genes.

1. glycogenin self-glucosylation
   8 udpglucose + tyr-194 of apo-glycogenin protein (primer for glycogen synthesis) -> 8 proton + 8 udp c9h11n2o12p2 + primed glycogenin (glycogenin-8[1,4-glc])  (cytosol)
   Genes: (Gyg1 and Gys2) or (Gyg1 and Gys1)

2. glycogen synthase (ggn -> glygn1)
   3 udpglucose + primed glycogenin (glycogenin-8[1,4-glc]) -> 3 proton + 3 udp c9h11n2o12p2 + glycogen, structure 1 (glycogenin-11[1,4-glc])  (cytosol)
   Genes: (Gyg1 and Gys2) or (Gyg1 and Gys1)

3. 1,4-alpha-glucan branching enzyme (glygn1 -> glygn2)
   glycogen, structure 1 (glycogenin-11[1,4-glc]) -> glycogen, structure 2 (glycogenin-1,6-{7[1,4-glc], 4[1,4-glc]})  (cytosol)
   Genes: Gbe1

4. Maltodextrin glucosidase (maltotriose), lysosome, EC 3.2.1.20
   h2o + maltotriose c18h32o16 -> d-glucose + maltose c12h22o11  (lysosome)
   Genes: Gaa

5. alpha-glucosidase, lysosomal, EC 3.2.1.20
   h2o + maltose c12h22o11 -> 2 d-glucose  (lysosome)
   Genes: Gaa

6. Alpha-Amylase, EC 3.2.1.20, 3.2.1.74
   h2o + maltopentaose -> d-glucose + maltotetraose  (extracellular space)
   Genes: LOC100766318 or LOC100767001

7. Alpha-Amylase
   h2o + maltotetraose -> maltotriose c18h32o16 + d-glucose  (extracellular space)
   Genes: LOC100766318 or LOC100767001

8. UDPglucose 6-dehydrogenase, EC 1.1.1.22
   h2o + 2 nicotinamide adenine dinucleotide + udpglucose -> 3 proton + 2 nicotinamide adenine dinucleotide - reduced + udp-d-glucuronate  (cytosol)
   Genes: LOC100767827